One subsystem of GCF_017165195.1 (allons42/eBiota), a genome-scale metabolic model of an organism or community that the file does not name: 144 reactions and 146 genes.
The model file names no subsystems; reactions are grouped by the subsystem or pathway that their identifiers have in BiGG, VMH, KEGG or MetaCyc, so a group may be only a fragment of its pathway.

1. 4-amino-4-deoxychorismate synthase, EC 2.6.1.85
   Chorismate + L-Glutamine -> 4-amino-4-deoxychorismate + L-Glutamate  (cytosol)
   Genes: WP_006400469.1 or WP_206380928.1

2. 4-aminobenzoate synthase, EC 4.1.3.38
   4-amino-4-deoxychorismate -> 4-Aminobenzoate + H+ + Pyruvate  (cytosol)
   Genes: WP_039221388.1 or WP_206380928.1

3. Dihydropteroate synthase, EC 2.5.1.15
   4-Aminobenzoate + 6-hydroxymethyl-dihydropterin pyrophosphate -> Dihydropteroate + Diphosphate  (cytosol)
   Genes: WP_206381026.1

4. Dihydrofolate synthase, EC 6.3.2.17
   ATP + Dihydropteroate + L-Glutamate -> ADP + 7,8-Dihydrofolate + H+ + Phosphate  (cytosol)
   Genes: WP_006399591.1 or WP_206381026.1

5. Dihydrofolate reductase, EC 1.5.1.3
   7,8-Dihydrofolate + H+ + Nicotinamide adenine dinucleotide phosphate - reduced <-> Nicotinamide adenine dinucleotide phosphate + 5,6,7,8-Tetrahydrofolate  (cytosol)
   Genes: WP_006400688.1 or WP_105825053.1

6. 1-deoxy-D-xylulose 5-phosphate synthase, EC 2.2.1.7
   Glyceraldehyde 3-phosphate + H+ + Pyruvate -> CO2 + 1-deoxy-D-xylulose 5-phosphate  (cytosol)
   Genes: WP_006399453.1

7. 1-deoxy-D-xylulose reductoisomerase, EC 1.1.1.267
   1-deoxy-D-xylulose 5-phosphate + H+ + Nicotinamide adenine dinucleotide phosphate - reduced -> 2-C-methyl-D-erythritol 4-phosphate + Nicotinamide adenine dinucleotide phosphate  (cytosol)
   Genes: WP_006407705.1

8. 2-C-methyl-D-erythritol 4-phosphate cytidylyltransferase, EC 2.7.7.60
   2-C-methyl-D-erythritol 4-phosphate + CTP + H+ -> 4-(cytidine 5'-diphospho)-2-C-methyl-D-erythritol + Diphosphate  (cytosol)
   Genes: WP_006402218.1

9. 4-(cytidine 5'-diphospho)-2-C-methyl-D-erythritol kinase, EC 2.7.1.148
   4-(cytidine 5'-diphospho)-2-C-methyl-D-erythritol + ATP -> 2-phospho-4-(cytidine 5'-diphospho)-2-C-methyl-D-erythritol + ADP + H+  (cytosol)
   Genes: WP_006398245.1

10. 2-C-methyl-D-erythritol 2,4-cyclodiphosphate synthase, EC 4.6.1.12
   2-phospho-4-(cytidine 5'-diphospho)-2-C-methyl-D-erythritol -> 2-C-methyl-D-erythritol 2,4-cyclodiphosphate + CMP  (cytosol)
   Genes: WP_206380477.1

11. 2C-methyl-D-erythritol 2,4 cyclodiphosphate dehydratase
   2-C-methyl-D-erythritol 2,4-cyclodiphosphate + Nicotinamide adenine dinucleotide - reduced -> 1-hydroxy-2-methyl-2-(E)-butenyl 4-diphosphate + H2O + Nicotinamide adenine dinucleotide  (cytosol)
   Genes: WP_006399905.1 or WP_206380835.1

12. 1-hydroxy-2-methyl-2-(E)-butenyl 4-diphosphate reductase (dmpp), EC 1.17.1.2
   H+ + 1-hydroxy-2-methyl-2-(E)-butenyl 4-diphosphate + Nicotinamide adenine dinucleotide - reduced -> Dimethylallyl diphosphate + H2O + Nicotinamide adenine dinucleotide  (cytosol)
   Genes: WP_006398548.1 or WP_006400727.1

13. Dimethylallyltranstransferase, EC 2.5.1.1
   Dimethylallyl diphosphate + Isopentenyl diphosphate -> Geranyl diphosphate + Diphosphate  (cytosol)
   Genes: WP_006399452.1

14. Geranyltranstransferase, EC 2.5.1.10
   Geranyl diphosphate + Isopentenyl diphosphate -> Farnesyl diphosphate + Diphosphate  (cytosol)
   Genes: WP_006399452.1 or WP_006402225.1 or WP_206382164.1

15. Heme O synthase, EC 2.5.1.-
   Farnesyl diphosphate + H2O + Protoheme -> Heme O + Diphosphate  (cytosol)
   Genes: WP_012212666.1

16. Octaprenyl pyrophosphate synthase, EC 2.5.1.90
   Farnesyl diphosphate + 5 Isopentenyl diphosphate -> All-trans-Octaprenyl diphosphate + 5 Diphosphate  (cytosol)
   Genes: WP_006400420.1

17. 1,4-dihydroxy-2-naphthoate octaprenyltransferase
   1,4-Dihydroxy-2-naphthoate + All-trans-Octaprenyl diphosphate -> 2-Demethylmenaquinone 8 + CO2 + H+ + Diphosphate  (cytosol)

18. S-adenosylmethione:2-demethylmenaquinone methyltransferase
   2-Demethylmenaquinone 8 + S-Adenosyl-L-methionine -> S-Adenosyl-L-homocysteine + H+ + Menaquinone 8  (cytosol)
   Genes: WP_006398300.1 or WP_006400375.1 or WP_060041544.1

19. L-aspartate oxidase
   L-Aspartate + Menaquinone 8 -> H+ + Iminoaspartate + Menaquinol 8  (cytosol)
   Genes: WP_006398543.1

20. Quinolinate synthase, EC 2.5.1.72
   Dihydroxyacetone phosphate + Iminoaspartate -> 2 H2O + Phosphate + Quinolinate  (cytosol)
   Genes: WP_006398541.1

21. Nicotinate-nucleotide diphosphorylase (carboxylating), EC 2.4.2.19
   2 H+ + 5-Phospho-alpha-D-ribose 1-diphosphate + Quinolinate -> CO2 + Nicotinate D-ribonucleotide + Diphosphate  (cytosol)
   Genes: WP_054316817.1

22. Hydroxybenzoate octaprenyltransferase, EC 2.5.1.39
   4-Hydroxybenzoate + All-trans-Octaprenyl diphosphate -> 3-Octaprenyl-4-hydroxybenzoate + Diphosphate  (cytosol)
   Genes: WP_060144057.1

23. Octaprenyl-hydroxybenzoate decarboxylase, EC 4.1.1.98
   3-Octaprenyl-4-hydroxybenzoate + H+ -> 2-Octaprenylphenol + CO2  (cytosol)
   Genes: WP_006400504.1 or WP_053297532.1 or WP_105822371.1 or (WP_006400504.1 and WP_053297532.1)

24. 2-Octaprenylphenol hydroxylase
   2-Octaprenylphenol + 0.5 O2 -> 2-Octaprenyl-6-hydroxyphenol  (cytosol)
   Genes: WP_006398303.1

25. Undecaprenyl diphosphate synthase, EC 2.5.1, 2.5.1.31, 2.5.1.
   Farnesyl diphosphate + 8 Isopentenyl diphosphate -> 8 Diphosphate + Undecaprenyl diphosphate  (cytosol)
   Genes: WP_006410014.1

26. 1-hydroxy-2-methyl-2-(E)-butenyl 4-diphosphate reductase (ipdp), EC 1.17.1.2
   H+ + 1-hydroxy-2-methyl-2-(E)-butenyl 4-diphosphate + Nicotinamide adenine dinucleotide - reduced -> H2O + Isopentenyl diphosphate + Nicotinamide adenine dinucleotide  (cytosol)
   Genes: WP_006398548.1 or WP_006400727.1

27. Pyridoxine 5'-phosphate synthase
   1-deoxy-D-xylulose 5-phosphate + Nicotinamide adenine dinucleotide + O-Phospho-4-hydroxy-L-threonine -> CO2 + H+ + 2 H2O + Nicotinamide adenine dinucleotide - reduced + Pyridoxine 5'-phosphate + Phosphate  (cytosol)
   Genes: WP_155826253.1 or (WP_006398324.1 and WP_206380976.1)

28. Pyridoxine 5'-phosphate oxidase, EC 1.4.3.5
   O2 + Pyridoxine 5'-phosphate -> Hydrogen peroxide + Pyridoxal 5'-phosphate  (cytosol)
   Genes: WP_006406437.1

29. D-alanine transaminase
   D-Alanine + Pyridoxal 5'-phosphate -> Pyridoxamine 5'-phosphate + Pyruvate  (cytosol)
   Genes: WP_006401565.1 or WP_012216292.1 or (WP_006401565.1 and WP_012216292.1)

30. Pyridoxamine 5'-phosphate oxidase, EC 1.4.3.5
   H2O + O2 + Pyridoxamine 5'-phosphate -> Hydrogen peroxide + Ammonium + Pyridoxal 5'-phosphate  (cytosol)
   Genes: WP_006406437.1

31. Alanine transaminase
   L-Alanine + Pyridoxal 5'-phosphate -> Pyridoxamine 5'-phosphate + Pyruvate  (cytosol)
   Genes: WP_006401565.1 or WP_012216292.1 or (WP_006401565.1 and WP_012216292.1)

32. Pyridoxal 5-phosphate phosphatase, EC 3.1.3.74
   H2O + Pyridoxal 5'-phosphate -> Phosphate + Pyridoxal  (cytosol)
   Genes: WP_006401405.1 or WP_006414062.1

33. Pyridoxal kinase, EC 2.7.1.35
   ATP + Pyridoxal -> ADP + H+ + Pyridoxal 5'-phosphate  (cytosol)
   Genes: WP_006414062.1

34. Pyridoxine 5-phosphate phosphatase, EC 3.1.3.74
   H2O + Pyridoxine 5'-phosphate -> Phosphate + Pyridoxine  (cytosol)
   Genes: WP_006414062.1

35. Pyridoxine kinase, EC 2.7.1.35
   ATP + Pyridoxine -> ADP + H+ + Pyridoxine 5'-phosphate  (cytosol)
   Genes: WP_006414062.1

36. Thiazole phosphate synthesis
   ATP + L-Cysteine + 1-deoxy-D-xylulose 5-phosphate + L-Tyrosine -> 4-Methyl-5-(2-phosphoethyl)-thiazole + L-Alanine + AMP + CO2 + H+ + H2O + Diphosphate + 4-Hydroxy-benzyl alcohol  (cytosol)
   Genes: WP_006400597.1 or WP_006401555.1 or WP_006401954.1 or WP_206380898.1 or (WP_006398946.1 and WP_006415072.1) or (WP_006401954.1 and WP_006415072.1)

37. Thiamine-phosphate diphosphorylase, EC 2.5.1.3
   2-Methyl-4-amino-5-hydroxymethylpyrimidine diphosphate + 4-Methyl-5-(2-phosphoethyl)-thiazole + H+ -> Diphosphate + Thiamin monophosphate  (cytosol)
   Genes: WP_206380868.1

38. Thiamine-phosphate kinase, EC 2.7.4.16
   ATP + Thiamin monophosphate -> ADP + Thiamine diphosphate  (cytosol)
   Genes: WP_206380898.1

39. Thiamin pyrophosphatase, EC 3.6.1.15
   H2O + Thiamine diphosphate -> H+ + Phosphate + Thiamin monophosphate  (cytosol)
   Genes: WP_206380912.1

40. Thiazole phosphate synthesis
   ATP + Dehydroglycine + 1-deoxy-D-xylulose 5-phosphate + H+ + IscS with bound sulfur + Nicotinamide adenine dinucleotide phosphate - reduced -> 4-Methyl-5-(2-phosphoethyl)-thiazole + AMP + CO2 + 2 H2O + IscS sulfur acceptor protein + Nicotinamide adenine dinucleotide phosphate + Diphosphate  (cytosol)
   Genes: WP_006401954.1 or (WP_006415072.1 and WP_039225672.1)

41. ISC Cysteine desulfuration
   L-Cysteine + IscS sulfur acceptor protein -> L-Alanine + IscS with bound sulfur  (cytosol)
   Genes: WP_006401954.1

42. ISC [2Fe-2S] regeneration
   [2Fe-1S] desulfurated iron-sulfur cluster + IscS with bound sulfur + IscU scaffold protein -> 4 H+ + IscS sulfur acceptor protein + IscU with bound [2Fe-2S] cluster  (cytosol)
   Genes: WP_006401953.1 and WP_006401954.1

43. ISC [2Fe-2S] Synthesis II
   Flavin adenine dinucleotide reduced + 2 Fe2+ + 2 IscS with bound sulfur + IscU with bound [2Fe-2S] cluster -> Flavin adenine dinucleotide oxidized + 6 H+ + 2 IscS sulfur acceptor protein + IscU with two bound [2Fe-2S] clusters  (cytosol)
   Genes: WP_006400626.1 and WP_006401953.1 and WP_006401954.1

44. ISC [4Fe-4S] Reduction
   Flavin adenine dinucleotide reduced + 2 H+ + IscU with two bound [2Fe-2S] clusters -> Flavin adenine dinucleotide oxidized + IscU with bound [4Fe-4S] cluster  (cytosol)
   Genes: WP_006401953.1

45. ISC [4Fe-4S] Transfer
   4 H+ + IscU with bound [4Fe-4S] cluster -> [4Fe-4S] iron-sulfur cluster + IscU scaffold protein  (cytosol)
   Genes: WP_006401953.1 and WP_012213076.1

46. Lipoate synthase
   [4Fe-4S] iron-sulfur cluster + 2 S-Adenosyl-L-methionine + H+ + Nicotinamide adenine dinucleotide + Octanoate (protein bound) -> [2Fe-2S] iron-sulfur cluster + 2 5'-Deoxyadenosine + 2 Fe2+ + Lipoate (protein bound) + 2 L-Methionine + Nicotinamide adenine dinucleotide - reduced  (cytosol)
   Genes: WP_006407064.1

47. Biotin synthase
   [2Fe-2S] iron-sulfur cluster + S-Adenosyl-L-methionine + Dethiobiotin -> [2Fe-1S] desulfurated iron-sulfur cluster + Biotin + 5'-Deoxyadenosine + H+ + L-Methionine  (cytosol)
   Genes: WP_006407107.1

48. Biotin synthase, EC 2.8.1.6
   Dethiobiotin + 2 Sulfur <-> Biotin + Hydrogen sulfide  (cytosol)

49. 5'-deoxyadenosine nuclosidase
   5'-Deoxyadenosine + H2O -> 5'-deoxyribose + Adenine  (cytosol)
   Genes: WP_006413405.1

50. Ferrochelatase, EC 4.99.1.1
   Fe2+ + Protoporphyrin -> 2 H+ + Protoheme  (cytosol)
   Genes: WP_206380927.1

51. Sirohydrochlorin ferrochelatase, EC 4.99.1.4
   Fe2+ + Sirohydrochlorin -> 3 H+ + Siroheme  (cytosol)
   Genes: WP_206380667.1

52. ISC [2Fe-2S] Transfer
   4 H+ + IscU with bound [2Fe-2S] cluster -> [2Fe-2S] iron-sulfur cluster + IscU scaffold protein  (cytosol)
   Genes: WP_006401953.1 and WP_012213076.1

53. MoaD sulfuration (nadh, assumed)
   IscS with bound sulfur + MoaD Protein with bound AMP + Nicotinamide adenine dinucleotide - reduced -> AMP + IscS sulfur acceptor protein + MoaD Protein with thiocarboxylate + Nicotinamide adenine dinucleotide  (cytosol)
   Genes: (WP_006398844.1 and WP_006401954.1) or (WP_006401954.1 and WP_006407805.1)

54. Molybdopterin synthase
   Cyclic pyranopterin monophosphate + Cu2+ + 2 MoaD Protein with thiocarboxylate -> 5 H+ + 2 MoaD Protein with carboxylate + Molybdopterin  (cytosol)
   Genes: (WP_006398844.1 and WP_006402319.1) or (WP_006402319.1 and WP_006407805.1)

55. Molybdopterin synthase sulfurylase
   ATP + H+ + MoaD Protein with carboxylate -> MoaD Protein with bound AMP + Diphosphate  (cytosol)
   Genes: WP_006415072.1 or WP_060152720.1

56. Molybdopterin adenylyltransferase, EC 2.7.7.75
   ATP + H+ + Molybdopterin -> Adenylated molybdopterin + Diphosphate  (cytosol)
   Genes: WP_006414341.1

57. Bis-molybdenum cofactor synthase
   Molybdenum cofactor + Adenylated molybdopterin -> AMP + Bis-molybdenum cofactor + Cu2+  (cytosol)
   Genes: WP_206380968.1 or WP_206382047.1

58. Bis-molybdopterin guanine dinucleotide synthase (single GDP)
   Bis-molybdenum cofactor + GTP + H+ -> Bis-molybdopterin mono-guanine dinucleotide + Diphosphate  (cytosol)
   Genes: WP_206380969.1

59. Bis-molybdopterin guanine dinucleotide synthase
   Bis-molybdopterin mono-guanine dinucleotide + GTP + H+ -> Bis-molybdopterin guanine dinucleotide + Diphosphate  (cytosol)
   Genes: WP_206380969.1

60. Molybdenum cofactor synthase
   2 H+ + Molybdate + Adenylated molybdopterin -> AMP + Cu2+ + H2O + Molybdenum cofactor  (cytosol)
   Genes: WP_206380968.1 or WP_206382047.1

61. Gamma-glutamylcysteine synthetase, EC 6.3.2.2
   ATP + L-Cysteine + L-Glutamate -> ADP + Gamma-L-Glutamyl-L-cysteine + H+ + Phosphate  (cytosol)
   Genes: WP_035952904.1

62. Glutathione synthetase, EC 6.3.2.3
   ATP + Gamma-L-Glutamyl-L-cysteine + Glycine -> ADP + Reduced glutathione + H+ + Phosphate  (cytosol)
   Genes: WP_006407043.1

63. Formaldehyde glutathione ligase (spontaneous), EC 4.4.1.22
   Formaldehyde + Reduced glutathione <-> Hydroxymethylglutathione  (cytosol)
   Genes: none (spontaneous)

64. Formaldehyde dehydrogenase, EC 1.1.1, 1.1.1.284
   Hydroxymethylglutathione + Nicotinamide adenine dinucleotide <-> S-Formylglutathione + H+ + Nicotinamide adenine dinucleotide - reduced  (cytosol)
   Genes: WP_006406473.1

65. S-Formylglutathione hydralase, EC 3.1.2.12
   S-Formylglutathione + H2O -> Formate + Reduced glutathione + H+  (cytosol)
   Genes: WP_012216846.1 or WP_206380698.1 or WP_206381737.1

66. Glutathione oxidoreductase, EC 1.8.1.7
   Oxidized glutathione + H+ + Nicotinamide adenine dinucleotide phosphate - reduced <-> 2 Reduced glutathione + Nicotinamide adenine dinucleotide phosphate  (cytosol)
   Genes: WP_105778311.1

67. Glutamyl-tRNA synthetase, EC 6.1.1.24
   ATP + L-Glutamate + TRNA (Glu) -> AMP + L-Glutamyl-tRNA(Glu) + Diphosphate  (cytosol)
   Genes: WP_006402929.1

68. Glutamyl-tRNA reductase, EC 1.2.1.70
   L-Glutamyl-tRNA(Glu) + H+ + Nicotinamide adenine dinucleotide phosphate - reduced -> L-Glutamate 1-semialdehyde + Nicotinamide adenine dinucleotide phosphate + TRNA (Glu)  (cytosol)
   Genes: WP_206380877.1

69. Glutamate-1-semialdehyde aminotransferase, EC 5.4.3.8
   L-Glutamate 1-semialdehyde <-> 5-Amino-4-oxopentanoate  (cytosol)
   Genes: WP_006400821.1 or WP_059841140.1

70. Porphobilinogen synthase, EC 4.2.1.24
   2 5-Amino-4-oxopentanoate -> H+ + 2 H2O + Porphobilinogen  (cytosol)
   Genes: WP_039225923.1

71. Hydroxymethylbilane synthase, EC 4.3.1.8
   H2O + 4 Porphobilinogen -> Hydroxymethylbilane + 4 Ammonium  (cytosol)
   Genes: WP_105953063.1

72. Uroporphyrinogen-III synthase, EC 4.2.1.75
   Hydroxymethylbilane -> H2O + Uroporphyrinogen III  (cytosol)
   Genes: WP_206380661.1

73. Uroporphyrinogen methyltransferase, EC 2.1.1.107
   2 S-Adenosyl-L-methionine + Uroporphyrinogen III -> 2 S-Adenosyl-L-homocysteine + Dihydrosirohydrochlorin + H+  (cytosol)
   Genes: WP_105844503.1 or WP_206380667.1

74. Sirohydrochlorin dehydrogenase (NAD), EC 1.3.1.76
   Dihydrosirohydrochlorin + Nicotinamide adenine dinucleotide -> H+ + Nicotinamide adenine dinucleotide - reduced + Sirohydrochlorin  (cytosol)
   Genes: WP_206380667.1

75. Uroporphyrinogen decarboxylase (uroporphyrinogen III), EC 4.1.1.37
   4 H+ + Uroporphyrinogen III -> 4 CO2 + Coproporphyrinogen III  (cytosol)
   Genes: WP_105824593.1

76. Coproporphyrinogen oxidase (O2 required), EC 1.3.3.3
   Coproporphyrinogen III + 2 H+ + O2 -> 2 CO2 + 2 H2O + Protoporphyrinogen IX  (cytosol)
   Genes: WP_006406545.1 or WP_012212983.1

77. Protoporphyrinogen oxidase (aerobic), EC 1.3.3.4
   1.5 O2 + Protoporphyrinogen IX -> 3 H2O + Protoporphyrin  (cytosol)
   Genes: WP_006400340.1 or WP_206380876.1

78. Oxygen Independent coproporphyrinogen-III oxidase, EC 1.3.99.22
   2 S-Adenosyl-L-methionine + Coproporphyrinogen III -> 2 CO2 + 2 5'-Deoxyadenosine + 2 L-Methionine + Protoporphyrinogen IX  (cytosol)
   Genes: WP_048996681.1 or WP_088928790.1

79. O-Phospho-4-hydroxy-L-threonine:2-oxoglutarate aminotransferase, EC 2.6.1.52
   L-Glutamate + 2-Oxo-3-hydroxy-4-phosphobutanoate <-> 2-Oxoglutarate + O-Phospho-4-hydroxy-L-threonine  (cytosol)
   Genes: WP_006400732.1

80. S-adenosylmethione:2-demthylmenaquinole methyltransferase (menaquinone 8), EC 2.1.1.163
   2-Demethylmenaquinol 8 + S-Adenosyl-L-methionine -> S-Adenosyl-L-homocysteine + H+ + Menaquinol 8  (cytosol)
   Genes: WP_006398300.1

81. 4-amino-2-methyl-5-phosphomethylpyrimidine synthetase
   5-amino-1-(5-phospho-D-ribosyl)imidazole + H2O + Nicotinamide adenine dinucleotide -> 4-Amino-2-methyl-5-phosphomethylpyrimidine + 2 Formate + 3 H+ + Nicotinamide adenine dinucleotide - reduced  (cytosol)
   Genes: WP_006401164.1

82. Phosphomethylpyrimidine kinase, EC 2.7.4.7
   4-Amino-2-methyl-5-phosphomethylpyrimidine + ATP -> 2-Methyl-4-amino-5-hydroxymethylpyrimidine diphosphate + ADP  (cytosol)
   Genes: WP_012467504.1 or WP_206380523.1

83. 2-Methyl-4-amino-5-hydroxymethylpyrimidine diphosphatase
   2-Methyl-4-amino-5-hydroxymethylpyrimidine diphosphate + H2O -> 4-Amino-2-methyl-5-phosphomethylpyrimidine + H+ + Phosphate  (cytosol)
   Genes: WP_006401405.1 or WP_206380912.1

84. Aspartate 1-decarboxylase, EC 4.1.1.15
   L-Aspartate + H+ -> Beta-Alanine + CO2  (cytosol)
   Genes: WP_006398605.1

85. Pantothenate synthase, EC 6.3.2.1
   Beta-Alanine + ATP + (R)-Pantoate -> AMP + H+ + (R)-Pantothenate + Diphosphate  (cytosol)
   Genes: WP_006398606.1

86. Pantothenate kinase, EC 2.7.1.33
   ATP + (R)-Pantothenate -> D-4'-Phosphopantothenate + ADP + H+  (cytosol)
   Genes: WP_206380745.1

87. Phosphopantothenate-cysteine ligase, EC 6.3.2.5
   D-4'-Phosphopantothenate + CTP + L-Cysteine -> N-((R)-4-Phosphopantothenoyl)-L-cysteine + CMP + H+ + Diphosphate  (cytosol)
   Genes: WP_006405884.1

88. Phosphopantothenoylcysteine decarboxylase, EC 4.1.1.36
   N-((R)-4-Phosphopantothenoyl)-L-cysteine + H+ -> CO2 + Pantetheine 4'-phosphate  (cytosol)
   Genes: WP_006405884.1

89. Pantetheine-phosphate adenylyltransferase, EC 2.7.7.3
   ATP + H+ + Pantetheine 4'-phosphate -> Dephospho-CoA + Diphosphate  (cytosol)
   Genes: WP_006398238.1

90. Dephospho-CoA kinase, EC 2.7.1.24
   ATP + Dephospho-CoA -> ADP + Coenzyme A + H+  (cytosol)
   Genes: WP_006407630.1

91. L-aspartate oxidase
   L-Aspartate + Ubiquinone-8 -> H+ + Iminoaspartate + Ubiquinol-8  (cytosol)
   Genes: WP_006398543.1

92. L-aspartate oxidase, EC 1.5.99
   L-Aspartate + Fumarate -> H+ + Iminoaspartate + Succinate  (cytosol)
   Genes: WP_006398543.1

93. L-aspartate oxidase, EC 1.4.3.16
   L-Aspartate + O2 -> H+ + Hydrogen peroxide + Iminoaspartate  (cytosol)
   Genes: WP_006398543.1

94. Biotin synthase (ala-L producing)
   L-Cysteine + Dethiobiotin -> L-Alanine + Biotin + 2 H+  (cytosol)
   Genes: WP_006407107.1

95. Biotin synthase, EC 2.8.1.6
   S-Adenosyl-L-methionine + Dethiobiotin + Sulfur -> Biotin + 5'-Deoxyadenosine + H+ + L-Methionine  (cytosol)
   Genes: WP_006407107.1

96. Chorismate pyruvate lyase, EC 4.1.3.40
   Chorismate -> 4-Hydroxybenzoate + Pyruvate  (cytosol)
   Genes: WP_206380652.1

97. Cyclic pyranopterin monophosphate synthase, EC 4.1.99.18
   GTP + H2O -> Cyclic pyranopterin monophosphate + Diphosphate  (cytosol)
   Genes: WP_006406501.1 or (WP_006406501.1 and WP_035956244.1) or (WP_006406501.1 and WP_206380970.1)

98. 3,4-Dihydroxy-2-butanone-4-phosphate synthase, EC 4.1.99.12
   D-Ribulose 5-phosphate -> 3,4-dihydroxy-2-butanone 4-phosphate + Formate + H+  (cytosol)
   Genes: WP_012216771.1 or WP_048994405.1 or WP_206380718.1

99. Riboflavin synthase, EC 2.5.1.78
   4-(1-D-Ribitylamino)-5-aminouracil + 3,4-dihydroxy-2-butanone 4-phosphate -> 6,7-Dimethyl-8-(1-D-ribityl)lumazine + 2 H2O + Phosphate  (cytosol)
   Genes: WP_006400826.1

100. Riboflavin synthase, EC 2.5.1.9
   2 6,7-Dimethyl-8-(1-D-ribityl)lumazine -> 4-(1-D-Ribitylamino)-5-aminouracil + Riboflavin  (cytosol)
   Genes: WP_006400823.1 or WP_006400826.1

101. Flavin reductase (NAD), EC 1.5.1.41
   H+ + Nicotinamide adenine dinucleotide - reduced + Riboflavin -> Nicotinamide adenine dinucleotide + Reduced riboflavin  (cytosol)

102. Riboflavin kinase, EC 2.7.1.26
   ATP + Riboflavin -> ADP + FMN + H+  (cytosol)
   Genes: WP_006398448.1 or WP_206380670.1

103. FMN adenylyltransferase, EC 2.7.7.2
   ATP + FMN + H+ -> Flavin adenine dinucleotide oxidized + Diphosphate  (cytosol)
   Genes: WP_206380670.1

104. FMN reductase, EC 1.5.1.42
   FMN + H+ + Nicotinamide adenine dinucleotide - reduced -> Reduced FMN + Nicotinamide adenine dinucleotide  (cytosol)
   Genes: WP_006396362.1 or WP_206382087.1

105. FMN reductase, EC 1.5.1.39
   FMN + H+ + Nicotinamide adenine dinucleotide phosphate - reduced -> Reduced FMN + Nicotinamide adenine dinucleotide phosphate  (cytosol)
   Genes: WP_206382087.1

106. 2,3-dihydroxybenzoylserine hydrolase
   2,3-dihydroxybenzoylserine + H2O -> 2,3-Dihydroxybenzoate + L-Serine  (cytosol)

107. 2,3-dihydroxybenzoate adenylate synthase, EC 2.7.7.58
   2,3-Dihydroxybenzoate + ATP -> (2,3-Dihydroxybenzoyl)adenylate + Diphosphate  (cytosol)

108. Enterochelin synthase
   3 (2,3-Dihydroxybenzoyl)adenylate + 3 L-seryl-AMP -> 6 AMP + Enterochelin + 6 H+  (cytosol)

109. (L-seryl)adenylate synthase
   ATP + H+ + L-Serine <-> Diphosphate + L-seryl-AMP  (cytosol)
   Genes: WP_206381117.1

110. 1,4-dihydroxy-2-napthoyl-CoA synthase
   H+ + O-Succinylbenzoyl-CoA -> 1,4-dihydroxy-2-napthoyl-CoA + H2O  (cytosol)

111. 1,4-dihydroxy-2-napthoyl-CoA thioesterase
   1,4-dihydroxy-2-napthoyl-CoA + H2O -> Coenzyme A + 1,4-Dihydroxy-2-naphthoate + H+  (cytosol)
   Genes: WP_035949414.1

112. 1-Deoxy-D-xylulose kinase, EC 2.7.1
   ATP + 1-deoxy-D-xylulose -> ADP + 1-deoxy-D-xylulose 5-phosphate + H+  (cytosol)
   Genes: WP_206381185.1

113. Erythrose 4-phosphate dehydrogenase, EC 1.2.1.72
   D-Erythrose 4-phosphate + H2O + Nicotinamide adenine dinucleotide <-> 4-Phospho-D-erythronate + 2 H+ + Nicotinamide adenine dinucleotide - reduced  (cytosol)

114. Erythronate 4-phosphate (4per) dehydrogenase, EC 1.1.1.290
   4-Phospho-D-erythronate + Nicotinamide adenine dinucleotide <-> H+ + Nicotinamide adenine dinucleotide - reduced + 2-Oxo-3-hydroxy-4-phosphobutanoate  (cytosol)

115. FAD reductase, EC 1.5.1.45
   Flavin adenine dinucleotide oxidized + H+ + Nicotinamide adenine dinucleotide - reduced -> Flavin adenine dinucleotide reduced + Nicotinamide adenine dinucleotide  (cytosol)
   Genes: WP_206381473.1

116. GDP diphosphokinase, EC 2.7.6.5
   ATP + GDP -> AMP + H+ + Guanosine 3',5'-bis(diphosphate)  (cytosol)
   Genes: WP_060043293.1 or WP_206382063.1 or WP_206382409.1

117. Guanosine-3',5'-bis(diphosphate) 3'-diphosphatase, EC 3.1.7.2
   H2O + Guanosine 3',5'-bis(diphosphate) -> GDP + Diphosphate  (cytosol)
   Genes: WP_206382409.1

118. Glutathione hydralase (periplasmic), EC 3.4.19, 3.4.19.13
   Reduced glutathione + H2O -> Cys-Gly + L-Glutamate  (periplasm)
   Genes: WP_006402458.1

119. GTP cyclohydrolase I, EC 3.5.4.16
   GTP + H2O -> 2-Amino-4-hydroxy-6-(erythro-1,2,3-trihydroxypropyl)dihydropteridine triphosphate + Formate + H+  (cytosol)
   Genes: WP_006397593.1 or WP_035487909.1

120. Dihydroneopterin triphosphate pyrophosphatase, EC 3.6.1.67
   2-Amino-4-hydroxy-6-(erythro-1,2,3-trihydroxypropyl)dihydropteridine triphosphate + H2O -> Dihydroneopterin monophosphate + H+ + Diphosphate  (cytosol)
   Genes: WP_006400428.1 or WP_012212731.1 or WP_206380832.1 or WP_206381338.1 or WP_206382354.1

121. Dihydroneopterin monophosphate dephosphorylase, EC 3.6.1.-
   Dihydroneopterin monophosphate + H2O -> Dihydroneopterin + Phosphate  (cytosol)
   Genes: WP_206380832.1 or WP_206381338.1 or WP_206382354.1

122. Dihydroneopterin aldolase reversible, EC 4.1.2.25
   Dihydroneopterin <-> 6-hydroxymethyl dihydropterin + Glycolaldehyde  (cytosol)
   Genes: WP_006407992.1

123. 6-hydroxymethyl-dihydropterin pyrophosphokinase, EC 2.7.6.3
   6-hydroxymethyl dihydropterin + ATP -> 6-hydroxymethyl-dihydropterin pyrophosphate + AMP + H+  (cytosol)
   Genes: WP_006417097.1

124. GTP cyclohydrolase II (25drapp), EC 3.5.4.25
   GTP + 3 H2O -> 2,5-Diamino-6-(ribosylamino)-4-(3H)-pyrimidinone 5'-phosphate + Formate + 2 H+ + Diphosphate  (cytosol)
   Genes: WP_012216771.1 or WP_048994405.1

125. Diaminohydroxyphosphoribosylaminopryrimidine deaminase (25drapp), EC 3.5.4.26
   2,5-Diamino-6-(ribosylamino)-4-(3H)-pyrimidinone 5'-phosphate + H+ + H2O -> 5-Amino-6-(5'-phosphoribosylamino)uracil + Ammonium  (cytosol)
   Genes: WP_006400822.1

126. 5-amino-6-(5-phosphoribosylamino)uracil reductase, EC 1.1.1.193
   5-Amino-6-(5'-phosphoribosylamino)uracil + H+ + Nicotinamide adenine dinucleotide phosphate - reduced -> 5-Amino-6-(5'-phosphoribitylamino)uracil + Nicotinamide adenine dinucleotide phosphate  (cytosol)
   Genes: WP_006400822.1

127. Pyrimidine phosphatase, EC 3.1.3.-
   5-Amino-6-(5'-phosphoribitylamino)uracil + H2O -> 4-(1-D-Ribitylamino)-5-aminouracil + Phosphate  (cytosol)
   Genes: WP_206380753.1

128. GTP diphosphokinase, EC 2.7.6.5
   ATP + GTP -> AMP + Guanosine 3'-diphosphate 5'-triphosphate + H+  (cytosol)
   Genes: WP_060043293.1 or WP_206382063.1

129. Guanosine 3'-diphosphate 5'-triphosphate 3'-diphosphatase, EC 3.1.7.2
   Guanosine 3'-diphosphate 5'-triphosphate + H2O -> GTP + Diphosphate  (cytosol)
   Genes: WP_206382409.1

130. Guanosine-5'-triphosphate,3'-diphosphate diphosphatase, EC 3.6.1.40
   Guanosine 3'-diphosphate 5'-triphosphate + H2O -> H+ + Phosphate + Guanosine 3',5'-bis(diphosphate)  (cytosol)
   Genes: WP_006411726.1

131. Hydroxymethylpyrimidine kinase (ATP), EC 2.7.1.49
   4-Amino-5-hydroxymethyl-2-methylpyrimidine + ATP -> 4-Amino-2-methyl-5-phosphomethylpyrimidine + ADP + H+  (cytosol)
   Genes: WP_006414062.1 or WP_012467504.1 or WP_206380523.1

132. Lipoyl(octanoyl) transferase
   H+ + Octanoyl-ACP (n-C8:0ACP) -> Acyl carrier protein + Octanoate (protein bound)  (cytosol)
   Genes: WP_035952493.1

133. 3-methyl-2-oxobutanoate hydroxymethyltransferase, EC 2.1.2.11
   3-Methyl-2-oxobutanoate + H2O + 5,10-Methylenetetrahydrofolate -> 2-Dehydropantoate + 5,6,7,8-Tetrahydrofolate  (cytosol)
   Genes: WP_105762464.1

134. 2-dehydropantoate 2-reductase, EC 1.1.1.169
   2-Dehydropantoate + H+ + Nicotinamide adenine dinucleotide phosphate - reduced -> Nicotinamide adenine dinucleotide phosphate + (R)-Pantoate  (cytosol)
   Genes: WP_206382099.1 or WP_206382200.1

135. NAD diphosphatase, EC 3.6.1.9
   H2O + Nicotinamide adenine dinucleotide -> AMP + 2 H+ + NMN  (cytosol)
   Genes: WP_006400197.1 or WP_035953215.1 or WP_206380521.1

136. Nicotinamide-nucleotide adenylyltransferase, EC 2.7.7.18
   ATP + H+ + NMN -> Nicotinamide adenine dinucleotide + Diphosphate  (cytosol)
   Genes: WP_206381163.1

137. NAD kinase, EC 2.7.1.23
   ATP + Nicotinamide adenine dinucleotide -> ADP + H+ + Nicotinamide adenine dinucleotide phosphate  (cytosol)
   Genes: WP_006409161.1

138. NAD nucleosidase, EC 3.5.1.-
   H2O + Nicotinamide adenine dinucleotide -> ADPribose + H+ + Nicotinamide  (cytosol)

139. Nicotinamidase, EC 3.5.1.19
   H2O + Nicotinamide -> Nicotinate + Ammonium  (cytosol)
   Genes: WP_006396870.1 or WP_006402259.1

140. Nicotinic acid mononucleotide pyrophosphorylase, EC 6.3.4.21
   ATP + H2O + Nicotinate + 5-Phospho-alpha-D-ribose 1-diphosphate -> ADP + Nicotinate D-ribonucleotide + Phosphate + Diphosphate  (cytosol)
   Genes: WP_155823725.1

141. NAD synthase (nh3), EC 6.3.1.5
   ATP + Deamino-NAD+ + Ammonium -> AMP + H+ + Nicotinamide adenine dinucleotide + Diphosphate  (cytosol)
   Genes: WP_060043805.1 or WP_088925442.1

142. Pyridoxamine kinase, EC 2.7.1.35
   ATP + Pyridoxamine -> ADP + H+ + Pyridoxamine 5'-phosphate  (cytosol)
   Genes: WP_006414062.1

143. Ribosylnicotinamide kinase, EC 2.7.1.22
   ATP + N Ribosylnicotinamide C11H15N2O5 -> ADP + H+ + NMN  (cytosol)
   Genes: WP_006402267.1

144. Tyrosine lyase, EC 4.1.99.19
   S-Adenosyl-L-methionine + Nicotinamide adenine dinucleotide phosphate - reduced + L-Tyrosine -> P-Cresol + 5'-Deoxyadenosine + Dehydroglycine + H+ + L-Methionine + Nicotinamide adenine dinucleotide phosphate  (cytosol)
   Genes: WP_006400597.1

Genes: WP_006401405.1, WP_206380912.1, WP_006413405.1, WP_039221388.1, WP_206380928.1, WP_006400469.1, WP_006401565.1, WP_012216292.1, WP_006398300.1, WP_006400375.1, WP_060041544.1, WP_006401164.1, WP_006400822.1, WP_006398605.1, WP_006398543.1, WP_206380968.1, WP_206382047.1, WP_206380969.1, WP_006407107.1, WP_006398245.1, WP_206380652.1, WP_006406501.1, WP_035956244.1, WP_206380970.1, WP_006406545.1, WP_012212983.1, WP_048996681.1, WP_088928790.1, WP_012216771.1, WP_048994405.1, WP_206380718.1, WP_006400688.1, WP_105825053.1, WP_006399591.1, WP_206381026.1, WP_035949414.1, WP_006407992.1, WP_006399452.1, WP_006398548.1, WP_006400727.1, WP_206380832.1, WP_206381338.1, WP_206382354.1, WP_006400428.1, WP_012212731.1, WP_006407630.1, WP_206382099.1, WP_206382200.1, WP_006407705.1, WP_006399453.1, WP_206381185.1, WP_206381473.1, WP_006406473.1, WP_206380927.1, WP_206380670.1, WP_006396362.1, WP_206382087.1, WP_006400821.1, WP_059841140.1, WP_060043293.1, WP_206382063.1, WP_206382409.1, WP_035952904.1, WP_206380877.1, WP_006402929.1, WP_006402225.1, WP_206382164.1, WP_105778311.1, WP_006402458.1, WP_006407043.1, WP_006397593.1, WP_035487909.1, WP_006411726.1, WP_060144057.1, WP_012212666.1, WP_105953063.1, WP_006414062.1, WP_012467504.1, WP_206380523.1, WP_006417097.1, WP_006401953.1, WP_006401954.1, WP_006400626.1, WP_012213076.1, WP_035952493.1, WP_006407064.1, WP_006399905.1, WP_206380835.1, WP_206380477.1, WP_006402218.1, WP_006398844.1, WP_006407805.1, WP_105762464.1, WP_006414341.1, WP_006402319.1, WP_006415072.1, WP_060152720.1, WP_006400197.1, WP_035953215.1, WP_206380521.1, WP_006409161.1, WP_060043805.1, WP_088925442.1, WP_155823725.1, WP_206381163.1, WP_006396870.1, WP_006402259.1, WP_054316817.1, WP_006400420.1, WP_006400732.1, WP_006400504.1, WP_053297532.1, WP_105822371.1, WP_006398303.1, WP_006398606.1, WP_006406437.1, WP_155826253.1, WP_006398324.1, WP_206380976.1, WP_206380753.1, WP_206380745.1, WP_039225923.1, WP_006405884.1, WP_006400340.1, WP_206380876.1, WP_006398238.1, WP_006398541.1, WP_006398448.1, WP_006400826.1, WP_006400823.1, WP_006402267.1, WP_206381117.1, WP_012216846.1, WP_206380698.1, WP_206381737.1, WP_206380667.1, WP_006400597.1, WP_006401555.1, WP_206380898.1, WP_006398946.1, WP_039225672.1, WP_206380868.1, WP_006410014.1, WP_105844503.1, WP_206380661.1, WP_105824593.1

Subsystem: Cofactor and Prosthetic Group Biosynthesis